Glycine, serine, alanine, and threonine metabolism in Enterococcus faecalis Com 2
Subsystem of AGORA2 Enterococcus faecalis Com 2, a genome-scale metabolic model of Enterococcus faecalis Com 2, version 2.01. It holds 11 reactions and 10 genes.

1. aspartate kinase, irreversible
   L-aspartate + ATP => 4-Phospho-L-aspartate + ADP  (cytosol)
   Genes: 1158633.3.357.peg

2. aspartate-semialdehyde dehydrogenase, EC 1.2.1.11
   L-Aspartate 4-semialdehyde + Nicotinamide adenine dinucleotide phosphate + hydrogenphosphate <=> 4-Phospho-L-aspartate + proton + Nicotinamide adenine dinucleotide phosphate - reduced  (cytosol)
   Genes: 1158633.3.1222_2.peg

3. glycine cleavage complex, EC 2.1.2.10
   S-Aminomethyldihydrolipoylprotein + 5,6,7,8-Tetrahydrofolate => Dihydrolipolprotein + 5,10-Methylenetetrahydrofolate + Ammonium  (cytosol)
   Genes: UE5_RS14650 and unknown gene

4. glycine-cleavage complex, EC 1.8.1.4
   Dihydrolipolprotein + Nicotinamide adenine dinucleotide => proton + Lipoylprotein + Nicotinamide adenine dinucleotide - reduced  (cytosol)
   Genes: (unknown gene and UE5_RS14650) or (unknown gene and UE5_RS14650 and unknown gene)

5. Glycine Hydroxymethyltransferase, Reversible, EC 2.1.2.1
   L-serine + 5,6,7,8-Tetrahydrofolate <=> Glycine + Water + 5,10-Methylenetetrahydrofolate  (cytosol)
   Genes: 1158633.3.2201.peg

6. homoserine dehydrogenase (NADH), EC 1.1.1.3
   L-homoserine + Nicotinamide adenine dinucleotide <=> L-Aspartate 4-semialdehyde + proton + Nicotinamide adenine dinucleotide - reduced  (cytosol)
   Genes: 1158633.3.2112.peg

7. homoserine dehydrogenase (NADPH), EC 1.1.1.3
   L-homoserine + Nicotinamide adenine dinucleotide phosphate <=> L-Aspartate 4-semialdehyde + proton + Nicotinamide adenine dinucleotide phosphate - reduced  (cytosol)
   Genes: 1158633.3.2112.peg

8. homoserine kinase, EC 2.7.1.39
   ATP + L-homoserine => ADP + proton + O-phosphonato-L-homoserine(2-)  (cytosol)
   Genes: 1158633.3.2110_6.peg

9. Threonine Synthase, EC 4.2.3.1
   Water + O-phosphonato-L-homoserine(2-) => hydrogenphosphate + L-threonine  (cytosol)
   Genes: 1158633.3.2111.peg

10. 3-Phospho-D-glycerateNAD+ 2-oxidoreductase, EC 1.1.1.95
   3-Phospho-D-glycerate + Nicotinamide adenine dinucleotide <=> 3-phosphonatooxypyruvate(3-) + proton + Nicotinamide adenine dinucleotide - reduced  (cytosol)
   Genes: 1158633.3.2538.peg or 1158633.3.2745.peg

11. serine-pyruvate aminotransferase, EC 2.6.1.51
   Pyruvate + L-serine <=> L-alanine + 3-hydroxypyruvate  (cytosol)
   Genes: UE5_RS16785 and UE5_RS16785

Genes: 1158633.3.1222_2.peg, 1158633.3.357.peg, UE5_RS14650, 1158633.3.2201.peg, 1158633.3.2112.peg, 1158633.3.2110_6.peg, 1158633.3.2538.peg, 1158633.3.2745.peg, UE5_RS16785, 1158633.3.2111.peg